One subsystem of bigg_iAF692-sbml3 (dengxiao01/model_contorl), a genome-scale metabolic model of Methanosarcina barkeri str. Fusaro: 6 reactions.
The model file names no subsystems; reactions are grouped by the subsystem or pathway that their identifiers have in BiGG, VMH, KEGG or MetaCyc, so a group may be only a fragment of its pathway.

reaction | equation | compartment | EC | gene rule | PMID
mnxr100495c2c3 | H2 [extracellular region] <-> H2 [cytoplasm] | several | - | - | -
Boundary reactions, extracellular region, leaves the system: H2; K(+); (R)-pantothenate; folate; thiamine.

Subsystem: Intracellular demand